One subsystem of The Consensus Genome-Scale Metabolic Model of Kluyveromyces marxianus (LabFisUFV/KmarxianusEthanol), a genome-scale metabolic model of Kluyveromyces marxianus: 11 reactions and 13 genes.

- H2O + starch <-> alpha-D-glucose + amylose in the cytoplasm. Dextrin 6-alpha-D-glucanohydrolase (EC 3.2.1.33), encoded by GDB1 [KLMA_40472].
- cellobiose + H2O -> 2 beta-D-glucose in the cytoplasm. cellobiose glucohydrolase (EC 3.2.1.21), encoded by KLMA_30011.
- cellobiose + H2O -> 2 D-glucose in the cytoplasm. cellobiose glucohydrolase (EC 3.2.1.21, 3.2.1.74), encoded by KLMA_30011.
- H2O + sucrose -> alpha-D-glucose + beta-D-fructose in the extracellular. sucrose alpha-glucohydrolase (EC 3.2.1.20, 3.2.1.26, 3.2.1.48), encoded by INU1 [KLMA_10518].
- alpha-D-glucose 6-phosphate + UDP-D-glucose -> alpha,alpha-trehalose 6-phosphate + H+ + UDP in the cytoplasm. UDPglucose:D-glucose-6-phosphate 1-alpha-D-glucosyltransferase (EC 2.4.1.15), encoded by TPS1 [KLMA_80317] or TPS2 [KLMA_20023] or TSL1 [KLMA_20074].
- alpha,alpha-trehalose 6-phosphate + H2O -> phosphate + trehalose in the cytoplasm. Trehalose-6-phosphate phosphohydrolase (EC 3.1.3.12), encoded by TPS2 [KLMA_20023].
- ATP + beta-D-fructose -> ADP + beta-D-fructose 6-phosphate + H+ in the cytoplasm. ATP:D-fructose 6-phosphotransferase (EC 2.7.1.1, 2.7.1.4), encoded by HXK1 [KLMA_60412].
- alpha-D-glucose 6-phosphate [mitochondrion] + UDP-D-glucose [mitochondrion] -> alpha,alpha-trehalose 6-phosphate [mitochondrion] + H+ [cytoplasm] + UDP [mitochondrion]. UDPglucose:D-glucose-6-phosphate 1-alpha-D-glucosyltransferase (EC 2.4.1.15), encoded by TPS1 [KLMA_80317] or TPS2 [KLMA_20023] or TSL1 [KLMA_20074].
- UDP-D-glucose -> amylose + H+ + UDP in the cytoplasm. UDP-D-glucose[c] => amylose[c]+UDP[c], encoded by GSY2 [KLMA_30370].
- UDP-D-glucose <-> (1->3)-beta-D-glucan + H+ + UDP in the cytoplasm. UDP-D-glucose[c]<=>(1->3)-beta-D-glucan[c]+UDP[c], encoded by FKS1 [KLMA_50197] or FKS3 [KLMA_30497] or FKS3 [KLMA_80197].
- (1->3)-beta-D-glucan + H2O -> alpha-D-glucose in the cytoplasm. (1->3)-beta-D-glucan[c]+H2O[c] => alpha-D-glucose[c], encoded by BGL2 [KLMA_80185] or KLMA_10234 or KLMA_40105.

Subsystem: Starch and sucrose metabolism